SRR9220198.asm1 (Gibbons-Lab/2021_microbiome_course_data): Alanine and Aspartate Metabolism
Organism: an organism or community that the file does not name
5 reactions and 11 genes.
The model file names no subsystems; reactions are grouped by the subsystem or pathway that their identifiers have in BiGG, VMH, KEGG or MetaCyc, so a group may be only a fragment of its pathway.

- L-Alanine <=> D-Alanine in the cytosol. Alanine racemase (EC 5.1.1.1), encoded by k141_0_42 or k141_2_23.
- 2-Oxoglutarate + L-Alanine <=> L-Glutamate + Pyruvate in the cytosol. L-alanine transaminase (EC 2.6.1.2), encoded by k141_18_13 or k141_2_410.
- 2-Oxoglutarate + L-Aspartate <=> L-Glutamate + Oxaloacetate in the cytosol. Aspartate transaminase (EC 2.6.1.1), encoded by k141_11_8 or k141_18_13 or k141_23_199 or k141_23_249 or k141_2_39 or k141_2_410.
- L-Asparagine + H2O => L-Aspartate + Ammonium in the cytosol. L-asparaginase (EC 3.5.1.1, 3.5.1.38, 3.5.5.4), encoded by k141_11_58 or k141_23_411 or k141_2_322.
- L-Aspartate + ATP + L-Glutamine + H2O => AMP + L-Asparagine + L-Glutamate + H+ + Diphosphate in the cytosol. Asparagine synthase (glutamine-hydrolysing) (EC 6.3.5.4), encoded by k141_2_322.

Genes: k141_0_42, k141_2_23, k141_18_13, k141_2_410, k141_11_58, k141_23_411, k141_2_322, k141_11_8, k141_23_199, k141_23_249, k141_2_39